GCA_900106755.1 (dienerlab/2026_strain_course): UTP and CTP de novo biosynthesis
Organism: an organism or community that the file does not name
17 reactions and 4 genes.

- ATP + 2'-Deoxy-5-hydroxymethylcytidine-5'-diphosphate ⇌ ADP + 2'-Deoxy-5-hydroxymethylcytidine-5'-triphosphate in the cytosol. ATP:2'-deoxy-5-hydroxymethylcytidine-5'-diphosphate phosphotransferase (EC 2.7.4.6), encoded by FNNN01000001_1_263. KEGG R00139; MetaNetX MNXR106405.
- ATP + UDP ⇌ ADP + UTP in the cytosol. ATP:UDP phosphotransferase (EC 2.7.4.6), encoded by FNNN01000001_1_263. KEGG R00156; MetaNetX MNXR101935.
- ATP + NH3 + UTP → 2 H+ + ADP + Phosphate + CTP in the cytosol. UTP:ammonia ligase(ADP-forming) (EC 6.3.4.2), encoded by FNNN01000005_1_168. KEGG R00571; MetaNetX MNXR96944.
- ATP + CDP ⇌ ADP + CTP in the cytosol. ATP:CDP phosphotransferase (EC 2.7.4.6), encoded by FNNN01000001_1_263. KEGG R00570; MetaNetX MNXR101936.
- H2O + ATP + L-Glutamine + UTP → 2 H+ + ADP + Phosphate + L-Glutamate + CTP in the cytosol. UTP:L-glutamine amido-ligase (ADP-forming) (EC 6.3.4.2), encoded by FNNN01000005_1_168. KEGG R00573; MetaNetX MNXR96945.
- H+ + ATP + UMP ⇌ ADP + UDP in the cytosol. ATP:UMP phosphotransferase (EC 2.7.4.22, 2.7.4.14), encoded by FNNN01000002_1_149 or FNNN01000018_1_55. KEGG R00158; MetaNetX MNXR105118.
- ATP + GDP ⇌ ADP + GTP in the cytosol. ATP:GDP phosphotransferase (EC 2.7.4.6), encoded by FNNN01000001_1_263. KEGG R00330; MetaNetX MNXR96119.
- ATP + NDP ⇌ ADP + NTP in the cytosol. ATP:nucleoside-diphosphate phosphotransferase (EC 2.7.4.6), encoded by FNNN01000001_1_263. KEGG R00331; MetaNetX MNXR106478.
- H+ + ATP + CMP → ADP + CDP in the cytosol. ATP:CMP phosphotransferase (EC 2.7.4.22, 2.7.4.14), encoded by FNNN01000002_1_149 or FNNN01000018_1_55. KEGG R00512; MetaNetX MNXR97047.
- ATP + IDP ⇌ ADP + ITP in the cytosol. ATP:IDP phosphotransferase (EC 2.7.4.6), encoded by FNNN01000001_1_263. KEGG R00722; MetaNetX MNXR101941.
- ATP + dADP ⇌ ADP + dATP in the cytosol. ATP:dADP phosphotransferase (EC 2.7.4.6), encoded by FNNN01000001_1_263. KEGG R01137; MetaNetX MNXR101940.
- H+ + ATP + dCMP ⇌ ADP + dCDP in the cytosol. ATP:dCMP phosphotransferase (EC 2.7.4.22, 2.7.4.14), encoded by FNNN01000002_1_149 or FNNN01000018_1_55. KEGG R01665; MetaNetX MNXR97053.
- ATP + dCDP ⇌ ADP + dCTP in the cytosol. ATP:dCDP phosphotransferase (EC 2.7.4.6), encoded by FNNN01000001_1_263. KEGG R02326; MetaNetX MNXR101939.
- ATP + dGDP ⇌ ADP + dGTP in the cytosol. ATP:dGDP phosphotransferase (EC 2.7.4.6), encoded by FNNN01000001_1_263. KEGG R01857; MetaNetX MNXR96118.
- ATP + dTDP ⇌ ADP + TTP in the cytosol. ATP:dTDP phosphotransferase (EC 2.7.4.6), encoded by FNNN01000001_1_263. KEGG R02093; MetaNetX MNXR101937.
- ATP + dUDP ⇌ ADP + dUTP in the cytosol. ATP:dUDP phosphotransferase (EC 2.7.4.6), encoded by FNNN01000001_1_263. KEGG R02331; MetaNetX MNXR101938.
- ATP + dIDP ⇌ ADP + dITP in the cytosol. ATP:dIDP phosphotransferase (EC 2.7.4.6), encoded by FNNN01000001_1_263. KEGG R03530; MetaNetX MNXR101934.

Genes: FNNN01000001_1_263, FNNN01000002_1_149, FNNN01000018_1_55, FNNN01000005_1_168